Murein Biosynthesis in an organism or community that the file does not name
Subsystem of lane122s000530_shovill (franciscozorrilla/soil_auxo), a genome-scale metabolic model of an organism or community that the file does not name. It holds 4 reactions and 4 genes.
The model file names no subsystems; reactions are grouped by the subsystem or pathway that their identifiers have in BiGG, VMH, KEGG or MetaCyc, so a group may be only a fragment of its pathway.

- H2O + Two linked disacharide tetrapeptide murein units (uncrosslinked, middle of chain) => D-Alanine + Two linked disacharide tetrapeptide and tripeptide murein units (uncrosslinked, middle of chain) in the periplasm. Murein L,D-carboxypeptidase (murein4p4p) (periplasm) (EC 3.4.17.13), no gene assigned.
- 2 Undecaprenyl-diphospho-N-acetylmuramoyl-(N-acetylglucosamine)-L-ala-D-glu-meso-2,6-diaminopimeloyl-D-ala-D-ala [cytosol] => 2 H+ [cytosol] + Two linked disacharide pentapeptide murein units (uncrosslinked, middle of chain) [periplasm] + 2 Undecaprenyl diphosphate [cytosol]. Murein polymerizing transglycosylase, encoded by contig00001_610 or contig00003_6.
- Two linked disacharide pentapeptide murein units (uncrosslinked, middle of chain) => D-Alanine + Two disacharide linked murein units, pentapeptide crosslinked tetrapeptide (A2pm->D-ala) (middle of chain) in the periplasm. Murein crosslinking transpeptidase 1A:(A2pm->D-ala) (periplasm), encoded by contig00003_264.
- H2O + Two disacharide linked murein units, pentapeptide crosslinked tetrapeptide (A2pm->D-ala) (middle of chain) => D-Alanine + Two disacharide linked murein units, tetrapeptide corsslinked tetrapeptide (A2pm->D-ala) (middle of chain) in the periplasm. Murein D,D-carboxypeptidase (murein5px4p) (periplasm) (EC 3.4.16.4), encoded by contig00019_5.

Genes: contig00003_264, contig00019_5, contig00001_610, contig00003_6